# DNA replication - Rhodococcus sp. P1Y
KEGG pathway rhop03030
Organism: Rhodococcus sp. P1Y (Prokaryotes > Bacteria > Actinomycetota > Rhodococcus)
The steps and any description are KEGG's general ones. This genome's genes are matched to them by orthology.
Class: Genetic Information Processing > Replication and repair

## Genes
D8W71_18915: DEDD exnuclease domain-containing protein [K02342; EC 2.7.7.7]
D8W71_18630: DNA polymerase III subunit alpha [K02337; EC 2.7.7.7]
D8W71_01040: DNA polymerase III subunit gamma and tau [K02343; EC 2.7.7.7]
D8W71_00550: DNA polymerase III subunit delta' [K02341; EC 2.7.7.7]
D8W71_19770: DNA polymerase III subunit delta [K02340; EC 2.7.7.7]
D8W71_03590: DNA polymerase III subunit beta [K02338; EC 2.7.7.7]
dnaB (D8W71_04095): replicative DNA helicase [K02314; EC 5.6.2.3]
D8W71_19545: DNA primase [K02316; EC 2.7.7.101]
D8W71_04075: single-stranded DNA-binding protein [K03111]
D8W71_04935: ribonuclease HI [K03469; EC 3.1.26.4]
D8W71_19155: bifunctional RNase H/acid phosphatase [K22316; EC 3.1.26.4, 3.1.3.73]
D8W71_15005: ribonuclease HII [K03470; EC 3.1.26.4]
polA (D8W71_18275): DNA polymerase I [K02335; EC 2.7.7.7]
ligA (D8W71_14630): NAD-dependent DNA ligase LigA [K01972; EC 6.5.1.2]
